Polyprenyl Metabolism in an organism or community that the file does not name
Subsystem of SRR9221926.asm1 (Gibbons-Lab/2021_microbiome_course_data), a genome-scale metabolic model of an organism or community that the file does not name. It holds 6 reactions and 4 genes.
The model file names no subsystems; reactions are grouped by the subsystem or pathway that their identifiers have in BiGG, VMH, KEGG or MetaCyc, so a group may be only a fragment of its pathway.

reaction | equation | compartment | EC | gene rule | PMID
HMEDS | 2-C-methyl-D-erythritol 2,4-cyclodiphosphate + 2 Reduced ferredoxin -> 2 Oxidized ferredoxin + H2O + Hmbpp c | cytosol | - | k141_623_255 | -
HMEDR | 2 H+ + Hmbpp c + NADH -> H2O + Isopentenyl diphosphate + NAD+ | cytosol | - | k141_623_222 | -
Decaprenyl synthase | Farnesyl diphosphate + 7 Isopentenyl diphosphate -> All trans Decaprenyl diphosphate + 7 Diphosphate | cytosol | 2.5.1.91 | k141_623_251 or k141_623_654 | -
Undecaprenyl-diphosphate synthase | All trans Decaprenyl diphosphate + Isopentenyl diphosphate + H+ -> Diphosphate + Undecaprenyl diphosphate | cytosol | - | k141_623_251 | -
IPDPUDCT | Geranylgeranyl diphosphate + 7 Isopentenyl diphosphate + H+ -> 7 Diphosphate + Undecaprenyl diphosphate | cytosol | - | k141_623_251 | -
2C-methyl-D-erythritol 2,4 cyclodiphosphate dehydratase | 2-C-methyl-D-erythritol 2,4-cyclodiphosphate + H+ -> 1-hydroxy-2-methyl-2-(E)-butenyl 4-diphosphate + H2O | cytosol | - | k141_623_255 | -

Genes: k141_623_251, k141_623_654, k141_623_222, k141_623_255